# Cardiolipin Biosynthesis CL(18:2(9Z,12Z)/20:4(5Z,8Z,11Z,14Z)/22:6(4Z,7Z,10Z,13Z,16Z,19Z)/20:3(11Z,14Z,17Z)) (SMP0658323)

Organism: Rattus norvegicus
Category: Metabolite Pathway / Metabolic

## Description
Cardiolipin (CL) is an important component of the inner mitochondrial membrane where it constitutes about 20% of the total lipid composition. It is essential for the optimal function of numerous enzymes that are involved in mitochondrial energy metabolism (Wikipedia). Cardiolipin biosynthesis occurs mainly in the mitochondria, but there also exists an alternative synthesis route for CDP-diacylglycerol that takes place in the endoplasmic reticulum. This second route may supplement this pathway. All membrane-localized enzymes are coloured dark green in the image. First, dihydroxyacetone phosphate (or glycerone phosphate) from glycolysis is used by the cytosolic enzyme glycerol-3-phosphate dehydrogenase [NAD(+)] to synthesize sn-glycerol 3-phosphate. Second, the mitochondrial outer membrane enzyme glycerol-3-phosphate acyltransferase esterifies an acyl-group to the sn-1 position of sn-glycerol 3-phosphate to form 1-acyl-sn-glycerol 3-phosphate (lysophosphatidic acid or LPA). Third, the enzyme 1-acyl-sn-glycerol-3-phosphate acyltransferase converts LPA into phosphatidic acid (PA or 1,2-diacyl-sn-glycerol 3-phosphate) by esterifying an acyl-group to the sn-2 position of the glycerol backbone. PA is then transferred to the inner mitochondrial membrane to continue cardiolipin synthesis. Fourth, magnesium-dependent phosphatidate cytidylyltransferase catalyzes the conversion of PA into CDP-diacylglycerol. Fifth, CDP-diacylglycerol--glycerol-3-phosphate 3-phosphatidyltransferase synthesizes phosphatidylglycerophosphate (PGP). Sixth, phosphatidylglycerophosphatase and protein-tyrosine phosphatase dephosphorylates PGP to form phosphatidylglycerol (PG). Last, cardiolipin synthase catalyzes the synthesis of cardiolipin by transferring a phosphatidyl group from a second CDP-diacylglycerol to PG. It requires a divalent metal cation cofactor.

## References
PMID 15057822, PMID 22673903, PMID 15489334, PMID 15632090